One subsystem of AGORA2 Cutibacterium acnes HL082PA2, a genome-scale metabolic model of Cutibacterium acnes HL082PA2, version 2.01: 3 reactions and 4 genes.

reaction | equation | compartment | EC | gene rule | PMID
UDP-apiose:apigenin 7-O-beta-D-glucoside 2-O-beta-D-apiofuranosyltransferase | Apigenin 7-O-beta-D-glucoside + UDP-apiose <=> Apigenin 7-O-[beta-D-apiosyl-(1->2)-beta-D-glucoside] + proton + UDP | cytosol | - | HMPREF9619_RS07290 | -
arabinotriose arabinosidase | Arabinotriose + 2 Water => 3 L-arabinose | extracellular space | 3.2.1.55 | HMPREF9619_RS03970 | -
sucrose hydrolyzing enzyme | Water + Sucrose => D-Fructose + D-glucose | cytosol | 3.2.1.26 | HMPREF9619_RS05070 or WP_002532489.1 | -

Subsystem: Plant polysaccharide degradation